One subsystem of AUG15_reduced_model_CF_ZeLa_P2_Bio148 (LewisLabUCSD/iCHO3K), a genome-scale metabolic model of an organism or community that the file does not name: 11 reactions and 15 genes.

1. GapFill-R07034
   2 reduced glutathione + 5-hydroperoxy-6-trans-8,11,14-cis-eicosatetraenoate <=> h2o + oxidized glutathione + 5(s)-hete  (cytosol)
   Genes: Gpx2 or Gpx7 or Gpx3 or Gpx6 or Gpx5 or Gpx1 or Gpx8

2. RE3476
   nicotinamide adenine dinucleotide phosphate + 5(s)-hete <=> proton + nicotinamide adenine dinucleotide phosphate - reduced + 5-oxo-(6e,8z,11z,14z)-eicosatetraenoic acid  (cytosol)
   Genes: Chcr2 or LOC100752270 or Chcr1

3. Carbonyl Reductase (NADPH)
   nicotinamide adenine dinucleotide phosphate + 5,12-dihydroxy-6,8,10,14-eicosatetraenoic acid <=> proton + nicotinamide adenine dinucleotide phosphate - reduced + 5-oxo-(6e,8z,11z,14z)-eicosatetraenoic acid  (cytosol)
   Genes: LOC100771290 or Cbr3

4. RE3526
   o2 + 2 5-oxo-(6e,8z,11z,14z)-eicosatetraenoic acid => 2 5-oxo-12(s)-hydroxy-eicosa-6e,8z,10e,14z-tetraenoate  (cytosol)
   Genes: Alox12

5. RE3470
   nicotinamide adenine dinucleotide phosphate + 5,12-dihydroxy-6,8,10,14-eicosatetraenoic acid <=> proton + nicotinamide adenine dinucleotide phosphate - reduced + 5-oxo-12(s)-hydroxy-eicosa-6e,8z,10e,14z-tetraenoate  (cytosol)
   Genes: Chcr2 or LOC100752270 or Chcr1

6. Arachidonate:Oxygen 12-Oxidoreductase
   o2 + arachidonic acid => 12(S)-HPETE  (endoplasmic reticulum)
   Genes: Alox12

7. Glutathione Peroxidase
   12(S)-HPETE <=> (5z,9e,14z)-(8xi,11r,12s)-11,12-epoxy-8-hydroxyicosa-5,9,14-trienoate  (endoplasmic reticulum)
   Genes: Gpx7 or Prdx6 or Gpx8 or Gpx4 or Gpx2 or Gpx6 or Gpx3 or Gpx5 or Gpx1

8. Arachidonate:Oxygen 12-Oxidoreductase
   o2 + arachidonic acid => 12(S)-HPETE  (peroxisome)
   Genes: Alox12

9. Glutathione Peroxidase
   12(S)-HPETE <=> (5z,9e,14z)-(8xi,11r,12s)-11,12-epoxy-8-hydroxyicosa-5,9,14-trienoate  (peroxisome)
   Genes: Gpx7 or Prdx6 or Gpx8 or Gpx4 or Gpx2 or Gpx6 or Gpx3 or Gpx5 or Gpx1

10. RE3520
   12(S)-HPETE <=> (5z,9e,14z)-(8xi,11r,12s)-11,12-epoxy-8-hydroxyicosa-5,9,14-trienoate  (cytosol)
   Genes: Gpx4

11. RE3520
   12(S)-HPETE <=> (5z,9e,14z)-(8xi,11r,12s)-11,12-epoxy-8-hydroxyicosa-5,9,14-trienoate  (extracellular space)
   Genes: Gpx5 or Gpx6 or Gpx7 or Gpx3

Genes: Gpx2, Gpx7, Gpx3, Gpx6, Gpx5, Gpx1, Gpx8, LOC100771290, Cbr3, Alox12, Prdx6, Gpx4, Chcr2, LOC100752270, Chcr1

Subsystem: ARACHIDONIC ACID METABOLISM